EMBL GEMs Enterococcus cecorum SA3: Exchange and demand reactions
Organism: Enterococcus cecorum SA3
135 reactions.

Boundary reactions, extracellular space, both ways: (S)-Propane-1,2-diol; D-Glucose; H2O; H+; Bicarbonate; 2 Hydroxymethyl phenol; 2-Phosphoglycolate; L-Leucine; 3-Oxoadipate; 4-Aminobenzoate; L-Alanine; Chloride; 5-Methylthio-D-ribose; Dextrin; L-Arabinose; L Arabinitol; Acetaldehyde; Choline; N-Acetylneuraminate; Phosphate; Riboflavin; Ammonium; Adenine; L-Malate; D-Alanyl-D-alanine; L-Cysteine; D-Alanine; Glycine; L-Serine; L-Threonine; L-Arginine; Cys-Gly; Maltose; Amylose (n=300 repeat units, alpha-1,4-glc); N-Acetyl-D-glucosamine(anhydrous)N-Acetylmuramic acid; D Arabinose; Fe3+; Arbutin; L-Lysine; Ornithine; L-Ascorbate; Potassium; L-Proline; Cellobiose; Methanol; Alpha Methyl D glucoside; Beta Methylglucoside; Butyrate (n-C4:0); Calcium; 1,5-Diaminopentane; Magnesium; Mn2+; Co2+; Zinc; Succinate; Formate; CO2; Coenzyme A; Cu2+; O2; L-Glutamate; Cytidine; Deoxycytidine; Deoxyribose; D-Serine; D-Galacturonate; Ethanol; Fe2+; Folate; D-Fructose; D-Fructuronate; D-Glucose 1-phosphate; Beta D-Galactose; L-Galactonate; D-Gluconate; D Gluconate; D-Glucuronate; Glycerol 3-phosphate; D-Glyceraldehyde; Glycine betaine; Glycogen (n=1500 repeat units) (glc alpha 1,4/6 glc); Glycogen; Guanine; Hydrogen sulfide; L-Histidine; 4-Hydroxyphenylacetate; Hydroquinone; Hypoxanthine; Indole 3 acetaldehyde; L-Idonate; L-Isoleucine; Lactose; L-Lactate; Maltoheptaose; D-Mannose 1-phosphate; Two linked disacharide pentapeptide murein units (uncrosslinked, middle of chain); Two disacharide linked murein units, pentapeptide crosslinked tetrapeptide (A2pm->D-ala) (middle of chain); Two disacharide linked murein units, pentapeptide corsslinked tripeptide (A2pm->A2pm) (middle of chain); Three linked disacharide pentapeptide murein units (uncrosslinked, middle of chain); Three disacharide linked murein units (pentapeptide crosslinked tetrapeptide (A2pm->D-ala) tetrapeptide corsslinked tetrapeptide (A2pm->D-ala)) (middle of chain); Melibiose; L-Methionine; L Methionine S oxide; S-Methyl-L-methionine; Undecaprenyl-diphospho-N-acetylmuramoyl-(N-acetylglucosamine)-L-ala-D-glu-meso-2,6-diaminopimeloyl-D-ala-D-ala; Undecaprenyl diphosphate; NMN; Nitrite; UMP; Uridine; Undecaprenyl diphosphate galactose-rhamnose-mannose-abequose-acetyl; (R)-Pantothenate; Putrescine; Urate; L-Valine; Raffinose; Ribitol; Spermidine; Urea; D-Ribose; Salicin; D-Sorbitol; Sulfur; Sucrose; Sulfoacetate; L-tartrate; Thiamin; Thymidine; Thymine; Undecaprenyl phosphate; Uracil; Xanthine.
Boundary reactions, cytosol, leaves the system: 5'-deoxyribose; 4-hydroxy-5-methyl-3(2H)-furanone; Lipoate (protein bound).